# Biosynthesis of various plant secondary metabolites - Candidatus Endomicrobiellum trichonymphae Rs-D17
KEGG pathway eti00999
Organism: Candidatus Endomicrobiellum trichonymphae Rs-D17 (Prokaryotes > Bacteria > Elusimicrobiota > Endomicrobiellum)
Genes are placed on KEGG's reference pathway by orthology. The organism may not use every step.
Only part of this genome's gene assignments is listed here.
Class: Metabolism > Biosynthesis of other secondary metabolites

Reactions
L-Methionine => S-Adenosyl-L-methionine. Orthophosphate + Diphosphate + S-Adenosyl-L-methionine <=> ATP + L-Methionine + H2O (R00177, EC 2.5.1.6). Catalysed by S-adenosylmethionine synthetase: metK (RSTT_583).
3-Dehydroshikimate => 3,5-Dehydroshikimate. 3-Dehydroshikimate + NADP+ <=> 3,5-Dehydroshikimate + NADPH + H+ (R12885, EC 1.1.1.25). Catalysed by shikimate dehydrogenase: aroE (RSTT_656).
